One subsystem of ELEG2014-04.16 (ImNotaGit/MTA), a genome-scale metabolic model of an organism or community that the file does not name: 15 reactions and 2 genes.

1. RXN909 256 c, EC 2.7.4.14
   dGTP + CMP <=> dGDP + CDP  (cytosol)
   Genes: (C29F7.3) or (F40F8.1)
   Note: Synonyms: none
proteins: C29F7.3, F40F8.1
citations:

2. RXN909 254 c, EC 2.7.4.14
   dATP + CMP <=> H+ + dADP + CDP  (cytosol)
   Genes: (C29F7.3) or (F40F8.1)
   Note: Synonyms: none
proteins: C29F7.3, F40F8.1
citations:

3. RXN909 251 c, EC 2.7.4.14
   GTP + CMP <=> H+ + GDP + CDP  (cytosol)
   Genes: (C29F7.3) or (F40F8.1)
   Note: Synonyms: none
proteins: C29F7.3, F40F8.1
citations:

4. RXN909 255 c, EC 2.7.4.14
   dCTP + CMP <=> dCDP + CDP  (cytosol)
   Genes: (C29F7.3) or (F40F8.1)
   Note: Synonyms: none
proteins: C29F7.3, F40F8.1
citations:

5. RXN909 253 c, EC 2.7.4.14
   UTP + CMP <=> UDP + CDP  (cytosol)
   Genes: (C29F7.3) or (F40F8.1)
   Note: Synonyms: none
proteins: C29F7.3, F40F8.1
citations:

6. RXN909 252 c, EC 2.7.4.14
   CTP + CMP <=> 2 CDP  (cytosol)
   Genes: (C29F7.3) or (F40F8.1)
   Note: Synonyms: none
proteins: C29F7.3, F40F8.1
citations:

7. RXN909 256 n, EC 2.7.4.14
   dGTP + CMP <=> dGDP + CDP  (nucleus)
   Genes: C29F7.3
   Note: Synonyms: none
proteins: C29F7.3
citations:

8. RXN909 254 n, EC 2.7.4.14
   dATP + CMP <=> H+ + dADP + CDP  (nucleus)
   Genes: C29F7.3
   Note: Synonyms: none
proteins: C29F7.3
citations:

9. RXN909 251 n, EC 2.7.4.14
   GTP + CMP <=> H+ + GDP + CDP  (nucleus)
   Genes: C29F7.3
   Note: Synonyms: none
proteins: C29F7.3
citations:

10. RXN909 255 n, EC 2.7.4.14
   dCTP + CMP <=> dCDP + CDP  (nucleus)
   Genes: C29F7.3
   Note: Synonyms: none
proteins: C29F7.3
citations:

11. RXN909 253 n, EC 2.7.4.14
   UTP + CMP <=> UDP + CDP  (nucleus)
   Genes: C29F7.3
   Note: Synonyms: none
proteins: C29F7.3
citations:

12. RXN909 252 n, EC 2.7.4.14
   CTP + CMP <=> 2 CDP  (nucleus)
   Genes: C29F7.3
   Note: Synonyms: none
proteins: C29F7.3
citations:

13. Uridine kinase, EC 2.7.1.48
   ATP + uridine => 2 H+ + ADP + uridine-5-phosphate  (cytosol)
   Note: Synonyms: Uridine monophosphokinase
citations:

14. CYTDK1 c, EC 2.7.1.-
   ATP + cytidine => 2 H+ + ADP + CMP  (cytosol)
   Note: Synonyms: none
citations:

15. Uridine nucleosidase, EC 3.2.2.3
   H2O + uridine <=> uracil + D-ribose  (cytosol)
   Note: Synonyms: none
citations:

Subsystem: purine and pyrimidine metabolism